AGORA2 Staphylococcus aureus subsp aureus 21200: Cholesterol metabolism
Organism: Staphylococcus aureus subsp aureus 21200
6 reactions and 5 genes.

1. Dimethylallyltranstransferase (DMATT), EC 2.5.1.1
   Dimethylallyl diphosphate + Isopentenyl diphosphate -> Geranyl diphosphate + Diphosphate  (cytosol)
   Genes: unknown genes and SA21200_RS05855 and unknown gene
   Rhea 22411; KEGG R01658; MetaNetX MNXR97512

2. Geranyltranstransferase (GRTT), EC 2.5.1.10
   Geranyl diphosphate + Isopentenyl diphosphate -> Farnesyl diphosphate + Diphosphate  (cytosol)
   Genes: unknown genes and SA21200_RS05855
   Rhea 19364; KEGG R02003; MetaNetX MNXR99634

3. farnesyl-diphosphate:farnesyl-diphosphate farnesyltransferase (4,4-diapophytoene forming) (FRDPFT)
   2 Farnesyl diphosphate -> Dehydrosqualene + 2 Diphosphate  (cytosol)
   Genes: SA21200_RS04325
   MetaNetX MNXR67183

4. Farnesyltranstransferase (FRTT), EC 2.5.1.29
   Farnesyl diphosphate + Isopentenyl diphosphate -> 2-trans,6-trans,10-trans-geranylgeranyl diphosphate(3-) + Diphosphate  (cytosol)
   Genes: SA21200_RS05615 or SA21200_RS05625
   MetaNetX MNXR55435

5. Farnesyltranstransferase (Trans, Trans, Cis-Geranylgeranyl Diphosphate-Generating) (FT), EC 2.5.1.-
   Farnesyl diphosphate + Isopentenyl diphosphate -> Diphosphate + trans,trans,cis-Geranylgeranyl diphosphate  (cytosol)
   Genes: SA21200_RS14230
   MetaNetX MNXR99666

6. (R)-Mevalonate:NADP+ Oxidoreductase (Coa Acylating) (r0488), EC 1.1.1.34
   CoA + (R)-mevalonate + 2 NADP+ <-> 2 H+ + Hydroxymethylglutaryl-CoA + 2 NADPH  (cytosol)
   MetaNetX MNXR2981